Model Exported from COBRA Toolbox (hongzhonglu/yeast_GEM_multi_omics_analysis): Galactose metabolism
Organism: Saccharomyces cerevisiae S288C
5 reactions and 2 genes.

reaction | equation | compartment | EC | gene rule | PMID
r_1084: UTP-glucose-1-phosphate uridylyltransferase | D-glucose 1-phosphate + H+ + UTP <=> diphosphate + UDP-D-glucose | cytoplasm | - | YHL012W or UGP1 [YKL035W] | -
r_4393: ATP:D-tagatose 6-phosphotransferase | ATP + D-tagatose => ADP + H+ + D-tagatofuranose 6-phosphate | cytoplasm | - | - | -
r_4394: D-tagatose 6-phosphate 4-epimerase | D-tagatofuranose 6-phosphate <=> D-fructose 6-phosphate | cytoplasm | - | - | -
r_4585: a-galactosidase (stachyose) | H2O + stachyose => D-galactose + raffinose | cytoplasm | - | - | -
r_4586: stachyose synthase | sucrose + stachyose => 2 raffinose | cytoplasm | - | - | -

Genes: YHL012W, UGP1